MacPyrAA_SEED_model (natJimenez/eukaryo_methods): Riboflavin metabolism
Organism: an organism or community that the file does not name
15 reactions and 16 genes.
The model file names no subsystems; reactions are grouped by the subsystem or pathway that their identifiers have in BiGG, VMH, KEGG or MetaCyc, so a group may be only a fragment of its pathway.

1. FAD nucleotidohydrolase, EC 3.6.1.18, 3.6.1.9
   H2O + FAD => AMP + FMN + 2 H+  (cytosol_0)
   Genes: 9810878.estExt_fgenesh2_pm.C_300116 or 1032727.CE1032726_956 or 9809530.estExt_fgenesh2_pm.C_230001

2. ATP:FMN adenylyltransferase, EC 2.7.7.2
   ATP + FMN <=> PPi + FAD  (cytosol_0)
   Genes: unknown gene

3. Riboflavin-5-phosphate phosphohydrolase (acid optimum), EC 3.1.3.-, 3.1.3.102, 3.1.3.2
   H2O + FMN <=> Phosphate + Riboflavin  (cytosol_0)
   Genes: unknown gene

4. ATP:riboflavin 5'-phosphotransferase, EC 2.7.1.26
   ATP + Riboflavin => ADP + FMN + H+  (cytosol_0)
   Genes: 8878896.g13828.t1 or 677273.CE677272_6561

5. FAD nucleotidohydrolase, EC 3.6.1.18, 3.6.1.9
   H2O + FAD => AMP + FMN + 2 H+  (stroma_0)
   Genes: 9810878.estExt_fgenesh2_pm.C_300116 or 9809530.estExt_fgenesh2_pm.C_230001 or 1032727.CE1032726_956

6. ATP:FMN adenylyltransferase, EC 2.7.7.2
   ATP + FMN <=> PPi + FAD  (stroma_0)
   Genes: 5060789.estExt_Genemark4.C_27_t40126

7. Riboflavin-5-phosphate phosphohydrolase (acid optimum), EC 3.1.3.-, 3.1.3.102, 3.1.3.2
   H2O + FMN <=> Phosphate + Riboflavin  (stroma_0)
   Genes: unknown gene

8. ATP:riboflavin 5'-phosphotransferase, EC 2.7.1.26
   ATP + Riboflavin => ADP + FMN + H+  (stroma_0)
   Genes: 677273.CE677272_6561 or 8878896.g13828.t1

9. GTP 7 8 8 9 dihydrolase diphosphate forming d0, EC 3.5.4.25
   3 H2O + GTP => PPi + Formate + 3 H+ + 2,5-Diamino-6-(5'-phosphoribosylamino)-4-pyrimidineone  (stroma_0)
   Genes: 9802814.fgenesh2_pm.23__75 or 9578255.fgenesh2_kg.16__8329__TRINITY_DN68397_c0_g1_i3 or 9811626.estExt_fgenesh2_pm.C_contig_420008 or 9788759.fgenesh2_kg.contig_76__215__Contig9585 or 5041823.estExt_Genemark4.C_7_t10279

10. 2 5 Diamino 6 hydroxy 4 5 phosphoribosylamino pyrimidine 2 aminohydrolase d0, EC 3.5.4.26
   H2O + H+ + 2,5-Diamino-6-(5'-phosphoribosylamino)-4-pyrimidineone => NH3 + 5-Amino-6--5-phosphoribosylaminouracil  (stroma_0)
   Genes: 8872383.g5744.t1 or 9514894.fgenesh2_kg.11__1803__TRINITY_DN14585_c0_g1_i2 or 9447775.fgenesh2_kg.6__5200__Contig3962

11. 5-amino-6-(5-phosphoribitylamino)uracil:NADP+ 1'-oxidoreductase, EC 1.1.1.193
   NADP + 5-Amino-6--5-phosphoribitylaminouracil <=> NADPH + H+ + 5-Amino-6--5-phosphoribosylaminouracil  (stroma_0)
   Genes: 9447775.fgenesh2_kg.6__5200__Contig3962 or 9514894.fgenesh2_kg.11__1803__TRINITY_DN14585_c0_g1_i2 or 8872383.g5744.t1

12. pyrimidine phosphatase, EC 3.1.3.-, 3.1.3.104
   H2O + 5-Amino-6--5-phosphoribitylaminouracil <=> Phosphate + 4--1-D-Ribitylamino-5-aminouracil  (stroma_0)
   Genes: unknown gene

13. 5 amino 6 D ribitylaminouracil butanedionetransferase d0, EC 2.5.1.78
   4--1-D-Ribitylamino-5-aminouracil + 3-4-dihydroxy-2-butanone4-phosphate <=> 2 H2O + Phosphate + H+ + 6-7-Dimethyl-8--1-D-ribityllumazine  (stroma_0)
   Genes: 8864031.g10898.t1

14. 6 7 Dimethyl 8 1 D ribityllumazine 6 7 dimethyl 8 1 D ribityllumazine 2 3 butanediyltransferase d0, EC 2.5.1.9
   H+ + 2 6-7-Dimethyl-8--1-D-ribityllumazine => Riboflavin + 4--1-D-Ribitylamino-5-aminouracil  (stroma_0)
   Genes: 9647706.fgenesh2_kg.23__8322__TRINITY_DN26574_c2_g1_i3

15. D ribulose 5 phosphate formate lyase L 3 4 dihydroxybutan 2 one 4 phosphate forming d0, EC 4.1.99.12
   D-Ribulose5-phosphate => Formate + H+ + 3-4-dihydroxy-2-butanone4-phosphate  (stroma_0)
   Genes: 9811626.estExt_fgenesh2_pm.C_contig_420008 or 5041823.estExt_Genemark4.C_7_t10279 or 9788759.fgenesh2_kg.contig_76__215__Contig9585 or 9578255.fgenesh2_kg.16__8329__TRINITY_DN68397_c0_g1_i3 or 9802814.fgenesh2_pm.23__75